A KEGG organism pathway
Organism: Mycoplasmoides gallisepticum NC96_1596-4-2P (Prokaryotes > Bacteria > Mycoplasmatota > Mycoplasmoides)
Projected from a reference pathway through KEGG orthologs, so not all of it need apply to this organism.
Only part of this genome's gene assignments is listed here.

[Reaction sequence 1]
1. Acetyl-CoA <=> Acetyl phosphate. Acetyl-CoA + Orthophosphate <=> CoA + Acetyl phosphate (R00230, EC 2.3.1.8). Catalysed by phosphate acetyltransferase: pta (HFMG96NCA_4986).
2. Acetyl phosphate <=> Acetate. ATP + Acetate <=> ADP + Acetyl phosphate (R00315, EC 2.7.2.1). Catalysed by acetate kinase: ackA (HFMG96NCA_3803).

This pathway is Taurine and hypotaurine metabolism - Mycoplasmoides gallisepticum NC96_1596-4-2P.
KEGG pathway mgnc00430
Class: Metabolism > Metabolism of other amino acids

[Modules complete in this genome]
  Phosphate acetyltransferase-acetate kinase pathway, acetyl-CoA => acetate (M00579)
